One subsystem of AGORA2 Acinetobacter baumannii Naval 21, a genome-scale metabolic model of Acinetobacter baumannii Naval 21, version 2.01: 3 reactions and 2 genes.

reaction | equation | compartment | EC | gene rule | PMID
Dimethylallyltranstransferase | Dimethylallyl diphosphate + Isopentenyl diphosphate -> Geranyl diphosphate + Diphosphate | cytosol | 2.5.1.1 | unknown genes and ACINNAV21_RS05240 | -
Geranyltranstransferase | Geranyl diphosphate + Isopentenyl diphosphate -> Farnesyl diphosphate + Diphosphate | cytosol | 2.5.1.10 | ACINNAV21_RS05240 and unknown genes | -
Farnesyltranstransferase (Trans, Trans, Cis-Geranylgeranyl Diphosphate-Generating) | Farnesyl diphosphate + Isopentenyl diphosphate -> Diphosphate + trans,trans,cis-Geranylgeranyl diphosphate | cytosol | 2.5.1.- | ACINNAV21_RS09215 | -

Subsystem: Cholesterol metabolism